SRR9220223.asm1 (Gibbons-Lab/2021_microbiome_course_data): Glyoxylate Metabolism
Organism: an organism or community that the file does not name
6 reactions and 12 genes.
The model file names no subsystems; reactions are grouped by the subsystem or pathway that their identifiers have in BiGG, VMH, KEGG or MetaCyc, so a group may be only a fragment of its pathway.

1. 4HGLSD, EC 1.2.1.88
   L 4 Hydroxyglutamate semialdehyde + H2O + NAD+ ⇌ L erythro 4 Hydroxyglutamate + 2 H+ + NADH  (cytosol)
   Genes: k141_284_121
   Rhea 31243, 31244; KEGG R05051; MetaNetX MNXR95015

2. Dehydroglycine Hydratase
   Dehydroglycine + H2O + H+ → Glyoxylate + Ammonium  (cytosol)
   Genes: none (spontaneous)

3. Glyoxalate carboligase, EC 4.1.1.47
   2 Glyoxylate + H+ → 2-Hydroxy-3-oxopropanoate + CO2  (cytosol)
   Genes: k141_168_3 or k141_229_7
   Rhea 10136, 10137; KEGG R00013; MetaNetX MNXR100303

4. Glycolate dehydrogenase (NAD), EC 1.1.1.26, 1.1.1.29, 1.1.1.79
   Glyoxylate + H+ + NADH → Glycolate + NAD+  (cytosol)
   Genes: k141_254_27 or k141_284_112 or k141_290_62 or k141_9_17 or (k141_51_44 and k141_51_45) or (k141_51_44 and k141_51_45 and k141_51_46)
   Rhea 18229, 18230; KEGG R00717; MetaNetX MNXR100331

5. Glycolate dehydrogenase (NADP), EC 1.1.1.79
   Glyoxylate + H+ + NADPH → Glycolate + NADP+  (cytosol)
   Genes: k141_284_112 or k141_9_17
   Rhea 10992, 10993; KEGG R00465; MetaNetX MNXR100332

6. Glycerate kinase, EC 2.7.1.31
   ATP + (R)-Glycerate → 3-Phospho-D-glycerate + ADP + H+  (cytosol)
   Genes: k141_229_1 or k141_254_26
   Rhea 23516, 23517; KEGG R01514; MetaNetX MNXR100328

Genes: k141_284_121, k141_168_3, k141_229_7, k141_229_1, k141_254_26, k141_254_27, k141_284_112, k141_290_62, k141_9_17, k141_51_44, k141_51_45, k141_51_46